One subsystem of Path2Models BMID000000140374, a genome-scale metabolic model of Pantoea ananatis (strain LMG 20103): 12 reactions and 13 genes.
The model assigns no subsystems; reactions are grouped by the KEGG pathway of their KEGG reaction, so a group may be only a fragment of its pathway. Arrows are two-way because the pipeline did not curate directions.

1. ATP:FMN adenylyltransferase, EC 2.7.7.2
   H(+) + ATP + flavin mononucleotide <=> diphosphate(3-) + FAD  (intracellular)
   Genes: PANA_0668

2. GTP 7,8-8,9-dihydrolase (diphosphate-forming), EC 3.5.4.25
   3 H2O + GTP <=> 2 H(+) + diphosphate(3-) + formate + 2,5-diamino-4-hydroxy-6-(5-phosphonatoribosylamino)pyrimidine(3-)  (intracellular)
   Genes: PANA_2052

3. 2,5-Diamino-6-hydroxy-4-(5-phosphoribosylamino)-pyrimidine 2-aminohydrolase, EC 3.5.4.26
   H(+) + H2O + 2,5-diamino-4-hydroxy-6-(5-phosphonatoribosylamino)pyrimidine(3-) <=> NH4(+) + 5-amino-6-(5-phospho-D-ribosylamino)uracil  (intracellular)
   Genes: PANA_0969

4. 5-amino-6-(5-phosphoribitylamino)uracil:NADP+ 1'-oxidoreductase, EC 1.1.1.193
   H(+) + 5-amino-6-(5-phospho-D-ribosylamino)uracil + NADPH <=> 5-amino-6-(5-phospho-D-ribitylamino)uracil + NADP(+)  (intracellular)
   Genes: PANA_0969

5. FMNH2:NADP+ oxidoreductase, EC 1.5.1.-, 1.5.1.29, 1.5.1.38, 1.5.1.39
   2 H(+) + flavin mononucleotide + NADPH <=> FMNH2 + NADP(+)  (intracellular)
   Genes: PANA_1378 or PANA_0199 or MetaCyc_GJNK_1426_MONOMER

6. FMNH2:NAD+ oxidoreductase, EC 1.5.1.-, 1.5.1.29, 1.5.1.39, 1.5.1.41, 1.5.1.42
   2 H(+) + NADH(2-) + flavin mononucleotide <=> FMNH2 + NAD(+)  (intracellular)
   Genes: PANA_0199 or PANA_1378

7. D-ribulose 5-phosphate formate-lyase (L-3,4-dihydroxybutan-2-one 4-phosphate-forming), EC 4.1.99.12
   H(+) + 1-deoxy-L-glycero-tetrulose 4-phosphate + formate <=> D-ribulose 5-phosphate(2-)  (intracellular)
   Genes: PANA_3377

8. riboflavin-5-phosphate phosphohydrolase (acid optimum), EC 3.1.3.-, 3.1.3.2
   H2O + flavin mononucleotide <=> riboflavin + phosphate  (intracellular)
   Genes: PANA_0959

9. ATP:riboflavin 5'-phosphotransferase, EC 2.7.1.26
   H(+) + flavin mononucleotide + ADP <=> riboflavin + ATP  (intracellular)
   Genes: PANA_0668

10. 6,7-Dimethyl-8-(1-D-ribityl)lumazine:6,7-dimethyl-8-(1-D-ribityl)lumazine 2,3-butanediyltransferase, EC 2.5.1.9
   H(+) + riboflavin + 5-amino-6-(D-ribitylamino)uracil <=> H(+) + 2 6,7-dimethyl-8-(1-D-ribityl)lumazine  (intracellular)
   Genes: PANA_1724

11. 5-amino-6-(D-ribitylamino)uracil butanedionetransferase, EC 2.5.1.78, 2.5.1.9
   H(+) + 6,7-dimethyl-8-(1-D-ribityl)lumazine + 2 H2O + phosphate <=> H(+) + 1-deoxy-L-glycero-tetrulose 4-phosphate + 5-amino-6-(D-ribitylamino)uracil  (intracellular)
   Genes: PANA_0970 or PANA_3973 or MetaCyc_GJNK_1006_MONOMER or MetaCyc_GJNK_4085_MONOMER

12. CTP:riboflavin 5'-phosphotransferase, EC 2.7.1.161
   H(+) + CDP + flavin mononucleotide <=> riboflavin + CTP(3-)  (intracellular)
   Genes: PANA_0668

Genes: PANA_3377, PANA_0668, PANA_0959, PANA_2052, PANA_0969, PANA_0970, PANA_3973, MetaCyc_GJNK_1006_MONOMER, MetaCyc_GJNK_4085_MONOMER, PANA_1724, PANA_1378, PANA_0199, MetaCyc_GJNK_1426_MONOMER

Subsystem: Riboflavin metabolism